chitin derivatives degradation in Serinicoccus marinus
Subsystem of Serinicoccus-marinus (paromita98/RECONSTRUCTION-OF-GENOME-SCALE-METABOLIC-MODEL), a genome-scale metabolic model of Serinicoccus marinus. It holds 5 reactions and 1 gene.

1. N-Acetyl-D-glucosamine-6-phosphate amidohydrolase (rxn01484_c0), EC 3.5.1.25, 3.5.1.80
   H2O + N-Acetyl-D-glucosamine 6-phosphate → Acetate + D-Glucosamine phosphate  (cytosol)

2. N-Acetyl-D-galactosamine 6-phosphate amidohydrolase (rxn03504_c0), EC 3.5.1.25, 3.5.1.80
   H2O + N-Acetyl-D-galactosamine 6-phosphate ⇌ Acetate + D-Galactosamine 6-phosphate  (cytosol)

3. D-glucosamine-6-phosphate aminohydrolase (ketol isomerizing) (rxn00552_c0), EC 3.5.99.6, 5.3.1.10
   H2O + D-Glucosamine phosphate → NH3 + D-fructose-6-phosphate  (cytosol)
   Genes: NZ_CP043808_1_1385839_1386564

4. D-glucosamine-6-phosphate aminohydrolase (ketol isomerizing) (rxn15061_c0), EC 3.5.99.6, 5.3.1.10
   H2O + D-Glucosamine phosphate → NH3 + 6-O-phosphonato-beta-D-fructofuranose  (cytosol)
   Genes: NZ_CP043808_1_1385839_1386564

5. N-Acetyl-D-glucosamine 1-phosphate 1,6-phosphomutase (rxn01505_c0), EC 5.4.2.3, 2.7.5.2
   N-Acetyl-D-glucosamine 6-phosphate ⇌ N-Acetyl-D-glucosamine1-phosphate  (cytosol)